MEint1953Balanced (celawson87/reverseEcology): genome-scale metabolic model of an organism or community that the file does not name
File MEint1953Balanced.xml in the GitHub repository celawson87/reverseEcology.

The model has 577 reactions, 699 metabolites and 445 genes. Metabolites by compartment: cytoplasm 665, extracellular 34.

Subsystems (reactions, genes):
- Triacylglycerol metabolism: 42, 1
- mycolic acid synthesis|Fatty Acid Biosynthesis FASII: 26, 13
- Glycerolipid and Glycerophospholipid Metabolism in Bacteria: 26, 2
- ABC transporter dipeptide (TC 3.A.1.5.2): 19, 1
- Recycling of Peptidoglycan Amino Acids|Protein degradation: 18, 5
- Phosphate metabolism|Glycerolipid and Glycerophospholipid Metabolism in Bacteria: 16, 3
- Isoleucine degradation|Acetyl-CoA fermentation to Butyrate|Valine degradation|n-Phenylalkanoic acid degradation|Polyhydroxybutyrate metabolism: 10, 1
- Anaerobic benzoate metabolism|Isoleucine degradation|Acetyl-CoA fermentation to Butyrate|Polyhydroxybutyrate metabolism|Fatty acid degradation regulons|Butanol Biosynthesis|Carbonate Biomineralization|n-Phenylalkanoic acid degradation|Valine degradation: 9, 15
- Purine conversions|pyrimidine conversions: 9, 2
- Coenzyme A Biosynthesis: 8, 8
- Isobutyryl-CoA to Propionyl-CoA Module|Isoleucine degradation|Branched chain amino acid degradation regulons: 8, 9
- polyprenyl synthesis|Nonmevalonate Branch of Isoprenoid Biosynthesis|Isoprenoid Biosynthesis: 7, 5
- Alkanesulfonate assimilation|Alkanesulfonates Utilization: 7, 2
- De Novo Purine Biosynthesis: 7, 11
- Experimental tye|Heme and Siroheme Biosynthesis: 7, 6
- Purine conversions: 7, 5
- Arginine Biosynthesis extended|Arginine Biosynthesis: 6, 5
- Histidine Biosynthesis: 6, 7
- Methylglyoxal Metabolism|Glycerolipid and Glycerophospholipid Metabolism in Bacteria|Entner-Doudoroff Pathway|Pyruvate metabolism II: acetyl-CoA, acetogenesis from pyruvate: 6, 7
- Beta-Glucoside Metabolism: 6, 3
- Folate Biosynthesis|Folate Biosynthesis (Phoenix Copy): 6, 5
- Peptidoglycan Biosynthesis|Peptidoglycan Biosynthesis 2: 6, 4
- Coenzyme A Biosynthesis|Branched-Chain Amino Acid Biosynthesis: 6, 2
- pyrimidine conversions: 6, 6
- TCA Cycle: 5, 4
- Pterin metabolism|Methanopterin biosynthesis2|tRNA modification Archaea Henri|Folate Biosynthesis|Queuosine-Archaeosine Biosynthesis|Folate Biosynthesis (Phoenix Copy)|Zinc regulated enzymes|Pterin metabolism 3: 5, 2
- Reactions with no subsystem: 5, 4
- Auxin biosynthesis|Tryptophan synthesis: 5, 4
- Glycogen metabolism|Maltose and Maltodextrin Utilization: 5, 2
- dTDP-rhamnose synthesis|Rhamnose containing glycans|linker unit-arabinogalactan synthesis: 4, 4
- Di-Inositol-Phosphate biosynthesis: 4, 3
- Branched-Chain Amino Acid Biosynthesis|Leucine Biosynthesis: 4, 4
- Succinate dehydrogenase: 4, 8
- Glycerol and Glycerol-3-phosphate Uptake and Utilization: 4, 4
- Lysine Biosynthesis DAP Pathway: 4, 4
- Menaquinone and Phylloquinone Biosynthesis: 4, 6
- Fermentations: Lactate|Lactate utilization|Respiratory dehydrogenases 1|Fermentations: Mixed acid: 4, 1
- Fructooligosaccharides(FOS) and Raffinose Utilization|Melibiose Utilization|Galactosylceramide and Sulfatide metabolism: 4, 2
- Isobutyryl-CoA to Propionyl-CoA Module|Isoleucine degradation|Acetone Butanol Ethanol Synthesis|Acetyl-CoA fermentation to Butyrate|Valine degradation: 3, 18
- ABC transporter branched-chain amino acid (TC 3.A.1.4.1): 3, 8
- YgfZ|TCA Cycle|Succinate dehydrogenase|Serine-glyoxylate cycle: 3, 4
- Common Pathway For Synthesis of Aromatic Compounds (DAHP synthase to chorismate)|Chorismate Synthesis: 3, 4
- riboflavin to FAD|Riboflavin, FMN and FAD metabolism: 3, 2
- Photorespiration (oxidative C2 cycle)|Glycolate, glyoxylate interconversions: 3, 1
- NAD and NADP cofactor biosynthesis global: 3, 3
- Alanine biosynthesis|Leucine Biosynthesis|Isoleucine degradation|Aminotransferases:Aromatic Pathway and More, A work in progress|Pyruvate Alanine Serine Interconversions|Dehydrogenase complexes|Branched-Chain Amino Acid Biosynthesis|Leucine Degradation and HMG-CoA Metabolism|Methionine Salvage|Branched chain amino acid degradation regulons|Valine degradation: 3, 1
- Peptidoglycan Biosynthesis|Photorespiration (oxidative C2 cycle)|Glutamine synthetases|Peptidoglycan Biosynthesis 2|Glutamine, Glutamate, Aspartate and Asparagine Biosynthesis|Ammonia assimilation: 3, 1
- Riboflavin, FMN and FAD metabolism: 3, 2
- Aminotransferases:Aromatic Pathway and More, A work in progress|Histidine Biosynthesis|Homogentisate pathway of aromatic compound degradation: 3, 1
- Peptidoglycan Biosynthesis|UDP-N-acetylmuramate from Fructose-6-phosphate Biosynthesis|Peptidoglycan Biosynthesis 2: 3, 3
- Beta-Glucoside Metabolism|Fructooligosaccharides(FOS) and Raffinose Utilization|Sugar utilization in Thermotogales|Sucrose Metabolism: 3, 2
- Pyridoxin (Vitamin B6) Biosynthesis: 3, 3
- Protein Acetylation and Deacetylation in Bacteria|Methylcitrate cycle|Ketoisovalerate oxidoreductase|Pyruvate metabolism II: acetyl-CoA, acetogenesis from pyruvate: 3, 1
- MLST|Purine conversions: 3, 1
- De Novo Pyrimidine Synthesis|YgfZ: 3, 1
- Teichoic and lipoteichoic acids biosynthesis|Rhamnose containing glycans: 3, 1
- Threonine and Homoserine Biosynthesis|Methionine Biosynthesis: 2, 1
- Proline Synthesis|A Hypothetical Protein Related to Proline Metabolism|Proline, 4-hydroxyproline uptake and utilization: 2, 1
- YgfZ|De Novo Purine Biosynthesis: 2, 2
- Calvin-Benson cycle|Pentose phosphate pathway: 2, 2
- Folate Biosynthesis|Folate Biosynthesis (Phoenix Copy)|Chorismate: Intermediate for synthesis of PAPA antibiotics, PABA, anthranilate, 3-hydroxyanthranilate and more.|Tryptophan synthesis: 2, 4
- Glycine and Serine Utilization|Glycine cleavage system|Photorespiration (oxidative C2 cycle): 2, 3
- De Novo Pyrimidine Synthesis: 2, 3
- YgfZ|Histidine Biosynthesis|Zinc regulated enzymes: 2, 1
- Hexitol degradation|Calvin-Benson cycle|Formaldehyde assimilation: Ribulose monophosphate pathway|Glycolysis and Gluconeogenesis: 2, 2
- YgfZ|NAD and NADP cofactor biosynthesis global|NAD regulation: 2, 1
- Glycolysis and Gluconeogenesis, including Archaeal enzymes|Hexitol degradation|N-Acetyl-Galactosamine and Galactosamine Utilization|Glycolysis and Gluconeogenesis|D-Tagatose and Galactitol Utilization: 2, 1
- YgfZ|Methionine Biosynthesis|5-FCL-like protein|Acetyl-CoA pathway of CO2 fixation|One-carbon metabolism by tetrahydropterines|Serine-glyoxylate cycle: 2, 1
- Branched-Chain Amino Acid Biosynthesis: 2, 1
- Threonine and Homoserine Biosynthesis: 2, 1
- Threonine and Homoserine Biosynthesis|Phenylalanine synthesis|Proline, 4-hydroxyproline uptake and utilization|Aminotransferases:Aromatic Pathway and More, A work in progress|Glutamine, Glutamate, Aspartate and Asparagine Biosynthesis: 2, 2
- Folate Biosynthesis|Folate Biosynthesis (Phoenix Copy)|YgfZ: 2, 3
- Polyprenyl Diphosphate Biosynthesis|Isoprenoid Biosynthesis: 2, 1
- Terminal cytochrome C oxidases|Terminal cytochrome C oxidases copy: 2, 3
- Pyruvate metabolism I: anaplerotic reactions, PEP: 2, 2
- N-linked Glycosylation in Bacteria|Lactose and Galactose Uptake and Utilization|Lacto-N-Biose I and Galacto-N-Biose Metabolic Pathway|Rhamnose containing glycans|linker unit-arabinogalactan synthesis: 2, 3
- Serine-glyoxylate cycle: 2, 2
- Glycerolipid and Glycerophospholipid Metabolism in Bacteria|Glutaredoxins|Glycerol and Glycerol-3-phosphate Uptake and Utilization: 2, 1
- Fermentations: Lactate|Acetone Butanol Ethanol Synthesis|Glycerolipid and Glycerophospholipid Metabolism in Bacteria|Fermentations: Mixed acid: 2, 4
- NAD and NADP cofactor biosynthesis global|NAD regulation: 2, 2
- De Novo Purine Biosynthesis|Purine conversions: 2, 2
- Sugar utilization in Thermotoga|Glycolysis and Gluconeogenesis|Entner-Doudoroff Pathway|Sugar utilization in Thermotogales|Sucrose Metabolism: 2, 1
- Pseudomonas quinolone signal PQS|Chorismate: Intermediate for synthesis of PAPA antibiotics, PABA, anthranilate, 3-hydroxyanthranilate and more.|Tryptophan synthesis: 2, 1
- Branched-Chain Amino Acid Biosynthesis|Acetoin, butanediol metabolism: 2, 3
- Inorganic Sulfur Assimilation|Cysteine Biosynthesis: 2, 2
- Fructose utilization: 2, 2
- Riboflavin, FMN and FAD metabolism|YgfZ: 2, 1
- Lysine Biosynthesis DAP Pathway|Threonine and Homoserine Biosynthesis: 2, 2
- Isoleucine degradation|Valine degradation: 2, 1
- Terminal cytochrome C oxidases|Copper homeostasis|Terminal cytochrome C oxidases copy: 2, 2
- Peptide methionine sulfoxide reductase: 2, 2
- Peptidoglycan Biosynthesis|UDP-N-acetylmuramate from Fructose-6-phosphate Biosynthesis|Sialic Acid Metabolism: 1, 1
- Dehydrogenase complexes|Protein degradation: 1, 5
- Lactose and Galactose Uptake and Utilization|Galactosylceramide and Sulfatide metabolism: 1, 1
- Trehalose Biosynthesis: 1, 1
- Glyoxylate bypass: 1, 2
- Nonmevalonate Branch of Isoprenoid Biosynthesis|Pyridoxin (Vitamin B6) Biosynthesis|Isoprenoid Biosynthesis: 1, 1
- Dehydrogenase complexes|Glycolysis and Gluconeogenesis, including Archaeal enzymes|Glycolysis and Gluconeogenesis|Entner-Doudoroff Pathway|Serine-glyoxylate cycle: 1, 1
- Glycine and Serine Utilization|Serine Biosynthesis|Pyridoxin (Vitamin B6) Biosynthesis: 1, 1
- High affinity phosphate transporter and control of PHO regulon|P uptake (cyanobacteria)|Phosphate metabolism: 1, 12
- Quinolinic acid and its derivatives|YgfZ|Cobalt-zinc-cadmium resistance|NAD and NADP cofactor biosynthesis global|NAD regulation: 1, 1
- Peptidoglycan Biosynthesis|Type IV pilus|Peptidoglycan Biosynthesis 2: 1, 2
- Cysteine Biosynthesis: 1, 1
- Respiratory Complex I: 1, 1
- Glutamine, Glutamate, Aspartate and Asparagine Biosynthesis: 1, 2
- Methylglyoxal Metabolism|Glutathione: Non-redox reactions: 1, 2
- Regulation of Oxidative Stress Response: 1, 1
- Alanine biosynthesis|YgfZ|tRNA modification Bacteria|mcm5s2U biosynthesis in tRNA|Flavohaemoglobin|mnm5U34 biosynthesis bacteria|Fe-cluster assembly|tRNA modification yeast cytoplasmic|tRNA modification Archaea: 1, 3
- Histidine Biosynthesis|Tryptophan synthesis: 1, 1
- Arginine Biosynthesis extended: 1, 1
- Inorganic Sulfur Assimilation|Sulfate assimilation: 1, 6
- Hyperosmotic potassium uptake|Potassium homeostasis: 1, 1
- Methionine Biosynthesis|Cysteine Biosynthesis: 1, 1
- Alpha-acetolactate operon|Murein hydrolase regulation and cell death|Acetoin, butanediol metabolism: 1, 1
- UDP-N-acetylmuramate from Fructose-6-phosphate Biosynthesis|Formaldehyde assimilation: Ribulose monophosphate pathway|Sialic Acid Metabolism: 1, 1
- Methylglyoxal Metabolism|Glutathione-regulated potassium-efflux system and associated functions|Cobalt-zinc-cadmium resistance|Glutathione: Non-redox reactions: 1, 1
- Alanine biosynthesis|Pyruvate Alanine Serine Interconversions: 1, 2
- Tryptophan synthesis: 1, 1
- Teichoic and lipoteichoic acids biosynthesis: 1, 1
- Protein Acetylation and Deacetylation in Bacteria|Methylcitrate cycle|Propionate-CoA to Succinate Module: 1, 1
- Folate Biosynthesis|Folate Biosynthesis (Phoenix Copy)|Pentose phosphate pathway: 1, 1
- Stringent Response, (p)ppGpp metabolism: 1, 1
- Methionine Biosynthesis|Carbon monoxide induced hydrogenase: 1, 1
- Calvin-Benson cycle|2-phosphoglycolate salvage|Pentose phosphate pathway: 1, 1
- Common Pathway For Synthesis of Aromatic Compounds (DAHP synthase to chorismate)|Chorismate Synthesis|Quinate degradation: 1, 1
- Lysine Biosynthesis DAP Pathway|Arginine Biosynthesis extended: 1, 1
- Biogenesis of c-type cytochromes|YgfZ|TCA Cycle|Glyoxylate bypass|Homogentisate pathway of aromatic compound degradation|Glyoxylate Synthesis|Propionate-CoA to Succinate Module|Serine-glyoxylate cycle: 1, 1
- Folate Biosynthesis|Folate Biosynthesis (Phoenix Copy)|Nucleoside triphosphate pyrophosphohydrolase MazG: 1, 1
- Experimental tye|Zinc regulated enzymes|Heme and Siroheme Biosynthesis: 1, 1
- Lactose and Galactose Uptake and Utilization: 1, 1
- Glutamine, Glutamate, Aspartate and Asparagine Biosynthesis|Ammonia assimilation: 1, 2
- Mannose Metabolism: 1, 1
- Phenylalanine and Tyrosine Branches from Chorismate: 1, 1
- Taurine Utilization|Alkanesulfonate assimilation: 1, 2
- De Novo Pyrimidine Synthesis|pyrimidine conversions: 1, 2
- Fatty Acid Biosynthesis FASII: 1, 1
- Dehydrogenase complexes|Lipoic acid metabolism|Leucine Degradation and HMG-CoA Metabolism|Isoleucine degradation|Branched chain amino acid degradation regulons|Valine degradation: 1, 1
- Proline Synthesis|YgfZ|Proline, 4-hydroxyproline uptake and utilization: 1, 1
- Folate Biosynthesis|Folate Biosynthesis (Phoenix Copy)|5-FCL-like protein|One-carbon metabolism by tetrahydropterines|Serine-glyoxylate cycle: 1, 1
- Formate dehydrogenase|Formate hydrogenase|Bacterial cyanide production and tolerance mechanisms: 1, 1
- Dehydrogenase complexes|TCA Cycle|Pyruvate metabolism II: acetyl-CoA, acetogenesis from pyruvate: 1, 2
- Entner-Doudoroff Pathway: 1, 1
- Ribosome biogenesis bacterial|tRNA modification Bacteria|rRNA modification Bacteria: 1, 5
- Glycine reductase, sarcosine reductase and betaine reductase: 1, 1
- Common Pathway For Synthesis of Aromatic Compounds (DAHP synthase to chorismate)|Chorismate Synthesis|YgfZ: 1, 1
- Experimental tye|Dissimilatory nitrite reductase|Coenzyme B12 biosynthesis|Heme and Siroheme Biosynthesis: 1, 2
- Glycolysis and Gluconeogenesis, including Archaeal enzymes|Pyruvate metabolism I: anaplerotic reactions, PEP|Glycolysis and Gluconeogenesis: 1, 1
- Photorespiration (oxidative C2 cycle)|Glyoxylate bypass|Serine-glyoxylate cycle: 1, 1
- Inorganic Sulfur Assimilation|Sulfate assimilation|Cysteine Biosynthesis: 1, 6
- UDP-N-acetylmuramate from Fructose-6-phosphate Biosynthesis|Sialic Acid Metabolism: 1, 1
- Chitin and N-acetylglucosamine utilization|Formaldehyde assimilation: Ribulose monophosphate pathway|Sugar utilization in Thermotogales: 1, 1
- Dehydrogenase complexes|Methionine Degradation|Pyruvate metabolism II: acetyl-CoA, acetogenesis from pyruvate: 1, 4
- Ammonia assimilation: 1, 1
- Dehydrogenase complexes|Pyruvate metabolism II: acetyl-CoA, acetogenesis from pyruvate: 1, 1
- Perosamine Synthesis Vibrio|Colanic acid biosynthesis: 1, 1
- NAD and NADP cofactor biosynthesis global|Nudix proteins (nucleoside triphosphate hydrolases): 1, 2
- Peptidoglycan Biosynthesis|Methicillin resistance in Staphylococci|Peptidoglycan Biosynthesis 2: 1, 1
- Staphylococcal pathogenicity islands SaPI|Purine conversions: 1, 1
- F0F1-type ATP synthase: 1, 5
- Proline Synthesis|Proline, 4-hydroxyproline uptake and utilization: 1, 1
- De Novo Pyrimidine Synthesis|Allantoin degradation|YgfZ|Zinc regulated enzymes: 1, 1
- MLST|Glycerolipid and Glycerophospholipid Metabolism in Bacteria|Dihydroxyacetone kinases|Glycerol and Glycerol-3-phosphate Uptake and Utilization: 1, 2
- Oxidative stress: 1, 1
- Folate Biosynthesis|Folate Biosynthesis (Phoenix Copy)|Methanopterin biosynthesis2|Pterin metabolism 3: 1, 2
- ECF class transporters|Biotin biosynthesis: 1, 1
- Glycine and Serine Utilization|Serine Biosynthesis|Glycine cleavage system|Serine-glyoxylate cycle|Glycine Biosynthesis|Folate Biosynthesis|Flavohaemoglobin|Photorespiration (oxidative C2 cycle)|Folate Biosynthesis (Phoenix Copy)|5-FCL-like protein: 1, 1
- One-carbon metabolism by tetrahydropterines|Serine-glyoxylate cycle: 1, 1
- Fatty Acid Biosynthesis FASII|Na+ translocating decarboxylases and related biotin-dependent enzymes: 1, 2
- Protection from Reactive Oxygen Species|Photorespiration (oxidative C2 cycle)|Oxidative stress: 1, 1
- Nonmevalonate Branch of Isoprenoid Biosynthesis|Isoprenoid Biosynthesis: 1, 1
- Transport of Zinc: 1, 2
- Methanogenesis: 1, 1
- Glyoxylate bypass|Glyoxylate Synthesis: 1, 1
- Folate Biosynthesis|Folate Biosynthesis (Phoenix Copy)|YgfZ|Methanopterin biosynthesis2|Pterin metabolism 3: 1, 2
- Dehydrogenase complexes|TCA Cycle|Serine-glyoxylate cycle: 1, 2
- Pentose phosphate pathway|YgfZ|De Novo Purine Biosynthesis: 1, 1
- Lipid A-Ara4N pathway ( Polymyxin resistance )|Streptococcal Hyaluronic Acid Capsule|Sucrose Metabolism|Teichuronic acid biosynthesis: 1, 1
- Methionine Biosynthesis: 1, 1
- De Novo Pyrimidine Synthesis|Macromolecular synthesis operon: 1, 2
- Chorismate Synthesis|Phenylalanine synthesis: 1, 2
- Biogenesis of c-type cytochromes|Experimental tye|Heme and Siroheme Biosynthesis: 1, 1
- Propionyl-CoA to Succinyl-CoA Module|Serine-glyoxylate cycle: 1, 2
- Glycolysis and Gluconeogenesis, including Archaeal enzymes|Calvin-Benson cycle|Glycolysis and Gluconeogenesis: 1, 1
- Cyanophycin Metabolism|Glutamine, Glutamate, Aspartate and Asparagine Biosynthesis: 1, 1
- Ubiquinone Biosynthesis: 1, 2
- Histidine Biosynthesis|Purine conversions: 1, 1
- cAMP signaling in bacteria: 1, 1
- Methionine Biosynthesis|Methionine Degradation: 1, 1
- Leucine Degradation and HMG-CoA Metabolism|Archaeal lipids|Mevalonate Branch of Isoprenoid Biosynthesis|Ketoisovalerate oxidoreductase|Isoprenoid Biosynthesis: 1, 1
- Anaerobic benzoate metabolism|Butanol Biosynthesis|Acetone Butanol Ethanol Synthesis|Acetyl-CoA fermentation to Butyrate|Polyhydroxybutyrate metabolism: 1, 1
- Calvin-Benson cycle|Pentose phosphate pathway|D-ribose utilization|Dihydroxyacetone kinases: 1, 2
- Leucine Degradation and HMG-CoA Metabolism|Branched chain amino acid degradation regulons|Serine-glyoxylate cycle|HMG CoA Synthesis: 1, 2
- Glycolysis and Gluconeogenesis, including Archaeal enzymes|Threonine and Homoserine Biosynthesis|Entner-Doudoroff Pathway: 1, 1
- De Novo Purine Biosynthesis|Glutathione-regulated potassium-efflux system and associated functions: 1, 1
- Folate transporters|5-FCL-like protein|One-carbon metabolism by tetrahydropterines: 1, 1
- Glycerate metabolism|Glycolysis and Gluconeogenesis, including Archaeal enzymes|Pyruvate metabolism I: anaplerotic reactions, PEP|Glycolysis and Gluconeogenesis|Fermentations: Mixed acid|Entner-Doudoroff Pathway: 1, 1
- Glycine and Serine Utilization|Glycine cleavage system|Photorespiration (oxidative C2 cycle)|YgfZ: 1, 2
- Thioredoxin-disulfide reductase|Glycine reductase, sarcosine reductase and betaine reductase|pyrimidine conversions|Wyeosine-MimG Biosynthesis: 1, 1
- Polyamine Metabolism|Putrescine utilization pathways: 1, 7
- Streptococcal Hyaluronic Acid Capsule|Sucrose Metabolism: 1, 1
- Arginine Deiminase Pathway|Arginine Biosynthesis extended|Arginine Biosynthesis|Arginine and Ornithine Degradation: 1, 1
- Choline Transport|Choline and Betaine Uptake and Betaine Biosynthesis: 1, 2
- Alginate metabolism|Mannose Metabolism|Perosamine Synthesis Vibrio: 1, 2
- ECF class transporters: 1, 2
- Formate hydrogenase: 1, 2
- Glycine and Serine Utilization|Serine Biosynthesis: 1, 2
- HPr catabolite repression system: 1, 1
- polyprenyl synthesis|Nonmevalonate Branch of Isoprenoid Biosynthesis|Teichoic and lipoteichoic acids biosynthesis|Isoprenoid Biosynthesis: 1, 1
- Dehydrogenase complexes|Acetoin, butanediol metabolism: 1, 1